KBase model GCF_000165905.1: Lysine biosynthesis
Organism: Bifidobacterium bifidum PRL2010
9 reactions and 6 genes.
The model file names no subsystems; reactions are grouped by the subsystem or pathway that their identifiers have in BiGG, VMH, KEGG or MetaCyc, so a group may be only a fragment of its pathway.

- L-2-Amino-6-oxopimelate => H2O + H+ + tetrahydrodipicolinate in the cytosol. rxn03012 (EC 3.5.99.-), no gene assigned.
- H2O + Succinyl-CoA + tetrahydrodipicolinate <=> CoA + N-Succinyl-L-2-amino-6-oxopimelate in the cytosol. Succinyl-CoA:2,3,4,5-tetrahydropyridine-2,6-dicarboxylate N-succinyltransferase (EC 2.3.1.117), encoded by BBPR_0493.
- 2-Oxoglutarate + N-Succinyl-L-2,6-diaminopimelate <=> L-Glutamate + N-Succinyl-L-2-amino-6-oxopimelate in the cytosol. N-Succinyl-L-2,6-diaminoheptanedioate:2-oxoglutarate amino-transferase (EC 2.6.1.17), encoded by BBPR_1158.
- H2O + N-Succinyl-L-2,6-diaminopimelate <=> Succinate + LL-2,6-Diaminopimelate in the cytosol. N-Succinyl-LL-2,6-diaminoheptanedioate amidohydrolase (EC 3.5.1.18), encoded by BBPR_0249.
- LL-2,6-Diaminopimelate <=> meso-2,6-Diaminopimelate in the cytosol. LL-2,6-Diaminoheptanedioate 2-epimerase (EC 5.1.1.7), encoded by BBPR_0466.
- ATP + meso-2,6-Diaminopimelate + UDP-N-acetylmuramoyl-L-alanyl-D-glutamate => ADP + Phosphate + H+ + UDP-N-acetylmuramoyl-L-alanyl-D-gamma-glutamyl-meso-2-6-diaminopimelate in the cytosol. UDP-N-acetylmuramoyl-L-alanyl-D-glutamate:(L)-meso-2,6-diaminoheptanedioate gamma-ligase (ADP-forming) (EC 6.3.2.13), encoded by BBPR_0551.
- ATP + Ala-Ala + UDP-N-acetylmuramoyl-L-alanyl-D-gamma-glutamyl-meso-2-6-diaminopimelate => ADP + Phosphate + H+ + UDP-N-acetylmuramoyl-L-alanyl-D-glutamyl-6-carboxy-L-lysyl-D-alanyl- D-alanine in the cytosol. UDP-N-acetylmuramoyl-L-alanyl-D-glutamyl-meso-2,6-diaminoheptanedioate:D-alanyl-D-alanine ligase(ADP-forming) (EC 6.3.2.10, 6.3.2.15), no gene assigned.
- H+ + meso-2,6-Diaminopimelate => CO2 + L-Lysine in the cytosol. meso-2,6-diaminoheptanedioate carboxy-lyase (L-lysine-forming) (EC 4.1.1.20), encoded by BBPR_0238.
- NADPH + H+ + Dihydrodipicolinate => NADP + tetrahydrodipicolinate in the cytosol. 2,3,4,5-Tetrahydrodipicolinate:NADP+ oxidoreductase (EC 1.3.1.26), no gene assigned.